Pathway: Citrate cycle (TCA cycle) - Mesomycoplasma hyorhinis DBS 1050
KEGG pathway mhv00020
Organism: Mesomycoplasma hyorhinis DBS 1050 (Prokaryotes > Bacteria > Mycoplasmatota > Mesomycoplasma)
Projected from a reference pathway through KEGG orthologs, so not all of it need apply to this organism.
Class: Metabolism > Carbohydrate metabolism

Pyruvate oxidation, pyruvate => acetyl-CoA (module M00307, complete in this genome)
Step 1: Pyruvate + Thiamin diphosphate => 2-(alpha-Hydroxyethyl)thiamine diphosphate. Pyruvate + Thiamin diphosphate <=> 2-(alpha-Hydroxyethyl)thiamine diphosphate + CO2 (R00014, EC 1.2.4.1). Catalysed by pyruvate dehydrogenase E1 component subunit alpha: pdhA (Q453_0587); pyruvate dehydrogenase E1 component subunit beta: pdhB (Q453_0586).
Step 2: 2-(alpha-Hydroxyethyl)thiamine diphosphate + Enzyme N6-(lipoyl)lysine <=> [Dihydrolipoyllysine-residue acetyltransferase] S-acetyldihydrolipoyllysine + Thiamin diphosphate (R03270, EC 1.2.4.1). Catalysed by pyruvate dehydrogenase E1 component subunit alpha: pdhA; pyruvate dehydrogenase E1 component subunit beta: pdhB.
Step 3: [Dihydrolipoyllysine-residue acetyltransferase] S-acetyldihydrolipoyllysine <=> Acetyl-CoA + Enzyme N6-(dihydrolipoyl)lysine. Acetyl-CoA + Enzyme N6-(dihydrolipoyl)lysine <=> CoA + [Dihydrolipoyllysine-residue acetyltransferase] S-acetyldihydrolipoyllysine (R02569, EC 2.3.1.12). Catalysed by pyruvate dehydrogenase E2 component (dihydrolipoyllysine-residue acetyltransferase): pdhC (Q453_0585).
Alternative to steps 1-3: Pyruvate => Acetyl-CoA. Pyruvate + CoA + NAD+ <=> Acetyl-CoA + CO2 + NADH + H+ (R00209, EC 1.2.1.104). Catalysed by pyruvate dehydrogenase E1 component subunit alpha: pdhA; pyruvate dehydrogenase E1 component subunit beta: pdhB; dihydrolipoyl dehydrogenase: Q453_0009, lpdA (Q453_0584); pyruvate dehydrogenase E2 component (dihydrolipoyllysine-residue acetyltransferase): pdhC.
Step 4: Enzyme N6-(dihydrolipoyl)lysine <=> Enzyme N6-(lipoyl)lysine. Enzyme N6-(dihydrolipoyl)lysine + NAD+ <=> Enzyme N6-(lipoyl)lysine + NADH + H+ (R07618, EC 1.8.1.4). Catalysed by dihydrolipoyl dehydrogenase: Q453_0009, lpdA.

Modules complete in this genome
Pyruvate oxidation, pyruvate => acetyl-CoA (M00307)
